model_updatedBiggDatabase (BioSystemsUM/bit-analysis): Reactions with no subsystem (part 3 of 5)
Organism: an organism or community that the file does not name
669 reactions and 318 genes.

258. amet c+nadph c+2dmmq7 c→ahcys c+nadp c+mql7 c
   nadph c Nicotinamide adenine dinucleotide phosphate - reduced + 2dmmq7 c 2 Demethylmenaquinone 7 C45H62O2 + amet c S-Adenosyl-L-methionine => ahcys c S-Adenosyl-L-homocysteine + nadp c Nicotinamide adenine dinucleotide phosphate + mql7_c_Menaquinol 7 C46H66O2  (cytosol)
   Genes: WP_004089034

259. amet c+dna c⇌ahcys c+h c+dna5mtc c, EC 2.1.1.37
   dna c DNA + amet c S-Adenosyl-L-methionine <=> ahcys c S-Adenosyl-L-homocysteine + h c H+ + dna5mtc c DNA 5-methylcytosine  (cytosol)
   Genes: WP_011097701

260. 4ppcys c+h c→co2 c+pan4p c, EC 4.1.1.36
   h c H+ + 4ppcys c N-((R)-4-Phosphopantothenoyl)-L-cysteine => pan4p c Pantetheine 4'-phosphate + co2 c CO2 CO2  (cytosol)
   Genes: WP_011097509

261. nad c+rbt c⇌h c+nadh c+rbl D c, EC 1.1.1.56
   nad c Nicotinamide adenine dinucleotide + rbt c Ribitol <=> h c H+ + nadh c Nicotinamide adenine dinucleotide - reduced + rbl D c D-Ribulose  (cytosol)
   Genes: WP_004089628

262. h c+mthgxl c+nadph c→acetol c+nadp c
   mthgxl c Methylglyoxal + h c H+ + nadph c Nicotinamide adenine dinucleotide phosphate - reduced => nadp c Nicotinamide adenine dinucleotide phosphate + acetol c Acetol cytosol  (cytosol)
   Genes: WP_004089914

263. h c+ps140 c→co2 c+pe140 c
   h c H+ + ps140 c Phosphatidylserine (ditetradecanoyl, n-C14:0) => co2 c CO2 CO2 + pe140 c Phosphatidylethanolamine (ditetradecanoyl, n-C14:0)  (cytosol)
   Genes: WP_011097716

264. h c+tartr L c→co2 c+glyc R c, EC 4.1.1.73
   h c H+ + tartr L c L-tartrate => glyc R c (R)-Glycerate + co2 c CO2 CO2  (cytosol)
   Genes: WP_004087529 or WP_011098088

265. 5.0h c+3.0nadph c+so3 c→3.0h2o c+h2s c+3.0nadp c, EC 1.8.1.2
   5 h c H+ + 3 nadph c Nicotinamide adenine dinucleotide phosphate - reduced + so3 c Sulfite => 3 nadp c Nicotinamide adenine dinucleotide phosphate + h2s c Hydrogen sulfide + 3 h2o c H2O H2O  (cytosol)

266. h2s c+ser L c⇌cys L c+h2o c, EC 4.4.1.1, 4.2.1.22
   h2s c Hydrogen sulfide + ser L c L-Serine <=> cys L c L-Cysteine + h2o c H2O H2O  (cytosol)
   Genes: WP_004088693

267. cys L c+suchms c→cyst L c+h c+succ c, EC 2.5.1.48
   suchms c O-Succinyl-L-homoserine + cys L c L-Cysteine => h c H+ + cyst L c L-Cystathionine + succ c Succinate  (cytosol)
   Genes: WP_004088196

268. cyst L c+h2o c→hcys L c+nh4 c+pyr c, EC 4.4.1.8
   cyst L c L-Cystathionine + h2o c H2O H2O => hcys L c L-Homocysteine + pyr c Pyruvate + nh4 c Ammonium  (cytosol)
   Genes: WP_004088196

269. hcys L c+mhpglu c→met L c+hpglu c, EC 2.1.1.14
   hcys L c L-Homocysteine + mhpglu_c_5 Methyltetrahydropteroyltri L glutamate C25H36N8O12 => hpglu_c_Tetrahydropteroyltri L glutamate C24H34N8O12 + met L c L-Methionine  (cytosol)
   Genes: WP_004088273

270. atp c+met L c+trnamet c→amp c+mettrna c+ppi c, EC 6.1.1.10
   met L c L-Methionine + atp c ATP C10H12N5O13P3 + trnamet c TRNA(Met) => amp c AMP C10H12N5O7P + ppi c Diphosphate + mettrna c L-Methionyl-tRNA (Met)  (cytosol)
   Genes: WP_004088816

271. 10fthf c+mettrna c→fmettrna c+h c+thf c, EC 2.1.2.9
   mettrna c L-Methionyl-tRNA (Met) + 10fthf c 10-Formyltetrahydrofolate => h c H+ + thf c 5,6,7,8-Tetrahydrofolate + fmettrna c N-Formylmethionyl-tRNA  (cytosol)
   Genes: WP_004089641

272. ddcaACP c+h c+malACP c→3omrsACP c+ACP c+co2 c, EC 2.3.1.86
   h c H+ + malACP c Malonyl-[acyl-carrier protein] + ddcaACP c Dodecanoyl-ACP (n-C12:0ACP) => co2 c CO2 CO2 + ACP c Acyl carrier protein + 3omrsACP c 3-Oxotetradecanoyl-[acyl-carrier protein]  (cytosol)
   Genes: WP_011098136

273. co2 c+h2o c⇌h c+hco3 c, EC 4.2.1.1
   co2 c CO2 CO2 + h2o c H2O H2O <=> h c H+ + hco3 c Bicarbonate  (cytosol)
   Genes: WP_004088218

274. 25drapp c+h c+h2o c→5apru c+nh4 c, EC 3.5.4.26
   h c H+ + 25drapp c 2,5-Diamino-6-(ribosylamino)-4-(3H)-pyrimidinone 5'-phosphate + h2o c H2O H2O => 5apru c 5-Amino-6-(5'-phosphoribosylamino)uracil + nh4 c Ammonium  (cytosol)
   Genes: WP_004089675

275. 5apru c+h c+nadph c→5aprbu c+nadp c, EC 1.1.1.193
   h c H+ + nadph c Nicotinamide adenine dinucleotide phosphate - reduced + 5apru c 5-Amino-6-(5'-phosphoribosylamino)uracil => nadp c Nicotinamide adenine dinucleotide phosphate + 5aprbu c 5-Amino-6-(5'-phosphoribitylamino)uracil  (cytosol)
   Genes: WP_004089675

276. akg c+gln L c+h c+nadph c→2.0glu L c+nadp c, EC 1.4.1.13
   akg c 2-Oxoglutarate + h c H+ + nadph c Nicotinamide adenine dinucleotide phosphate - reduced + gln L c L-Glutamine => 2 glu L c L-Glutamate + nadp c Nicotinamide adenine dinucleotide phosphate  (cytosol)

277. glu L c+ohpb c⇌akg c+phthr c, EC 2.6.1.52
   glu L c L-Glutamate + ohpb c 2-Oxo-3-hydroxy-4-phosphobutanoate <=> akg c 2-Oxoglutarate + phthr c O-Phospho-4-hydroxy-L-threonine  (cytosol)
   Genes: WP_011098070

278. akg c+sucorn c→glu L c+sucgsa c, EC 2.6.1.81
   akg c 2-Oxoglutarate + sucorn c N2-Succinyl-L-ornithine => glu L c L-Glutamate + sucgsa c N2-Succinyl-L-glutamate 5-semialdehyde  (cytosol)
   Genes: WP_004089174

279. atp c+glu L c+trnagln c→amp c+h c+ppi c+glutrnagln c
   glu L c L-Glutamate + trnagln c TRNA(Gln) + atp c ATP C10H12N5O13P3 => amp c AMP C10H12N5O7P + h c H+ + ppi c Diphosphate + glutrnagln c Glutamine tRNA charged with glutamate  (cytosol)
   Genes: WP_004088131

280. 17.0h c+6.0malcoa c+12.0nadph c+ivcoa c→6.0co2 c+7.0coa c+5.0h2o c+12.0nadp c+fa11 c, EC 2.3.1.41
   17 h c H+ + 12 nadph c Nicotinamide adenine dinucleotide phosphate - reduced + ivcoa c Isovaleryl-CoA + 6 malcoa c Malonyl CoA C24H33N7O19P3S => 6 co2 c CO2 CO2 + 12 nadp c Nicotinamide adenine dinucleotide phosphate + fa11 c Fatty acid (Iso-C17:0) + 5 h2o c H2O H2O + 7 coa c Coenzyme A  (cytosol)

281. h c+hexACP c+malACP c→3ooctACP c+ACP c+co2 c, EC 2.3.1.86
   h c H+ + malACP c Malonyl-[acyl-carrier protein] + hexACP c Hexanoyl-ACP (n-C6:0ACP) => co2 c CO2 CO2 + ACP c Acyl carrier protein + 3ooctACP c 3-Oxooctanoyl-[acyl-carrier protein]  (cytosol)
   Genes: WP_011098136

282. 17.0h c+6.0malcoa c+12.0nadph c+ibcoa c→6.0co2 c+7.0coa c+5.0h2o c+12.0nadp c+fa6 c, EC 2.3.1.41
   17 h c H+ + 12 nadph c Nicotinamide adenine dinucleotide phosphate - reduced + ibcoa c Isobutyryl-CoA + 6 malcoa c Malonyl CoA C24H33N7O19P3S => 6 co2 c CO2 CO2 + 12 nadp c Nicotinamide adenine dinucleotide phosphate + fa6 c Fatty acid (iso-C16:0) + 5 h2o c H2O H2O + 7 coa c Coenzyme A  (cytosol)

283. h c+nadph c+3oxdeacp c→nadp c+3hdeacp c
   h c H+ + nadph c Nicotinamide adenine dinucleotide phosphate - reduced + 3oxdeacp c 3 Oxodecanoyl acyl carrier protein => nadp c Nicotinamide adenine dinucleotide phosphate + 3hdeacp c 3R 3 Hydroxydecanoyl acyl carrier protein  (cytosol)
   Genes: WP_012382419 or WP_004083473 or WP_004089628 or WP_004089106 or WP_004085289

284. 3hdeacp c→h2o c+2tdeacp c
   3hdeacp c 3R 3 Hydroxydecanoyl acyl carrier protein => h2o c H2O H2O + 2tdeacp c Trans Dec 2 enoyl acyl carrier protein  (cytosol)
   Genes: WP_004089335

285. h c+malacp c+octacp c→co2 c+3oxdeacp c+acp c
   h c H+ + octacp c Octanoyl acyl carrier protein + malacp_c_Malonyl acyl carrier protein => co2 c CO2 CO2 + 3oxdeacp c 3 Oxodecanoyl acyl carrier protein + acp c Acyl carrier Protein  (cytosol)
   Genes: WP_011098136

286. malcoa c+acp c→coa c+malacp c
   acp c Acyl carrier Protein + malcoa c Malonyl CoA C24H33N7O19P3S => malacp_c_Malonyl acyl carrier protein + coa c Coenzyme A  (cytosol)
   Genes: WP_014607396

287. h c+butacp c+malacp c→co2 c+3oxhacp c+acp c
   h c H+ + butacp c Butyryl acyl carrier protein + malacp_c_Malonyl acyl carrier protein => 3oxhacp c 3 Oxohexanoyl acyl carrier protein + co2 c CO2 CO2 + acp c Acyl carrier Protein  (cytosol)
   Genes: WP_011098136

288. h c+decacp c+malacp c→co2 c+3oxddacp c+acp c
   h c H+ + malacp_c_Malonyl acyl carrier protein + decacp c Decanoyl acyl carrier protein => co2 c CO2 CO2 + 3oxddacp c 3 Oxododecanoyl acyl carrier protein + acp c Acyl carrier Protein  (cytosol)
   Genes: WP_011098136

289. h c+nadph c+3oxddacp c→nadp c+3hddacp c
   h c H+ + nadph c Nicotinamide adenine dinucleotide phosphate - reduced + 3oxddacp c 3 Oxododecanoyl acyl carrier protein => nadp c Nicotinamide adenine dinucleotide phosphate + 3hddacp c 3 Hydroxydodecanoyl acyl carrier protein  (cytosol)
   Genes: WP_012382419 or WP_004083473 or WP_004089628 or WP_004089106 or WP_004085289

290. 3hddacp c→h2o c+2tddacp c
   3hddacp c 3 Hydroxydodecanoyl acyl carrier protein => 2tddacp c Trans Dodec 2 enoyl acyl carrier protein + h2o c H2O H2O  (cytosol)
   Genes: WP_004089335

291. h c+malacp c+tdeacp c→co2 c+3oxhdacp c+acp c
   h c H+ + malacp_c_Malonyl acyl carrier protein + tdeacp c Tetradecanoyl acyl carrier protein => 3oxhdacp c 3 Oxohexadecanoyl acp + co2 c CO2 CO2 + acp c Acyl carrier Protein  (cytosol)
   Genes: WP_011098136

292. h c+nadph c+3oxhdacp c→nadp c+3hpaacp c
   h c H+ + nadph c Nicotinamide adenine dinucleotide phosphate - reduced + 3oxhdacp c 3 Oxohexadecanoyl acp => nadp c Nicotinamide adenine dinucleotide phosphate + 3hpaacp c 3R 3 Hydroxypalmitoyl acyl carrier protein  (cytosol)
   Genes: WP_012382419 or WP_004083473 or WP_004089628 or WP_004089106 or WP_004085289

293. 3hpaacp c→h2o c+2thdeacp c
   3hpaacp c 3R 3 Hydroxypalmitoyl acyl carrier protein => 2thdeacp c Trans Hexadec 2 enoyl acyl carrier protein + h2o c H2O H2O  (cytosol)
   Genes: WP_004089335

294. 16.0h c+6.0malcoa c+11.0nadph c+ivcoa c→6.0co2 c+7.0coa c+5.0h2o c+11.0nadp c+fa9 c, EC 2.3.1.41
   16 h c H+ + 11 nadph c Nicotinamide adenine dinucleotide phosphate - reduced + ivcoa c Isovaleryl-CoA + 6 malcoa c Malonyl CoA C24H33N7O19P3S => 6 co2 c CO2 CO2 + 11 nadp c Nicotinamide adenine dinucleotide phosphate + 5 h2o c H2O H2O + fa9 c Fatty acid (Iso-C17:1) + 7 coa c Coenzyme A  (cytosol)

295. 14.0h c+5.0malcoa c+10.0nadph c+ibcoa c→5.0co2 c+6.0coa c+4.0h2o c+10.0nadp c+fa1 c, EC 2.3.1.41
   14 h c H+ + 10 nadph c Nicotinamide adenine dinucleotide phosphate - reduced + ibcoa c Isobutyryl-CoA + 5 malcoa c Malonyl CoA C24H33N7O19P3S => 5 co2 c CO2 CO2 + 10 nadp c Nicotinamide adenine dinucleotide phosphate + fa1 c Fatty acid (Iso-C14:0) + 4 h2o c H2O H2O + 6 coa c Coenzyme A  (cytosol)

296. nad c+tartr M c⇌h c+nadh c+oxglyc c, EC 1.1.1.93
   tartr__M_c_Meso Tartaric acid C4H4O6 + nad c Nicotinamide adenine dinucleotide <=> h c H+ + nadh c Nicotinamide adenine dinucleotide - reduced + oxglyc_c_Oxaloglycolate C4H2O6  (cytosol)
   Genes: WP_004087529 or WP_011098088

297. h c+ps180 c→co2 c+pe180 c, EC 4.1.1.65
   h c H+ + ps180 c Phosphatidylserine (dioctadecanoyl, n-C18:0) => co2 c CO2 CO2 + pe180 c Phosphatidylethanolamine (dioctadecanoyl, n-C18:0)  (cytosol)
   Genes: WP_011097716

298. accoa c+22.0h c+8.0malcoa c+15.0nadph c→8.0co2 c+9.0coa c+7.0h2o c+15.0nadp c+ocdcea c
   accoa c Acetyl-CoA + 22 h c H+ + 15 nadph c Nicotinamide adenine dinucleotide phosphate - reduced + 8 malcoa c Malonyl CoA C24H33N7O19P3S => 8 co2 c CO2 CO2 + 15 nadp c Nicotinamide adenine dinucleotide phosphate + ocdcea c Octadecenoate (n-C18:1) + 7 h2o c H2O H2O + 9 coa c Coenzyme A  (cytosol)

299. 2dhp c+h c+nadph c→nadp c+pant R c, EC 1.1.1.169
   h c H+ + nadph c Nicotinamide adenine dinucleotide phosphate - reduced + 2dhp c 2-Dehydropantoate => nadp c Nicotinamide adenine dinucleotide phosphate + pant R c (R)-Pantoate  (cytosol)
   Genes: WP_004572810

300. 2.0h c+prpp c+quln c→co2 c+nicrnt c+ppi c, EC 2.4.2.19
   2 h c H+ + prpp c 5-Phospho-alpha-D-ribose 1-diphosphate + quln c Quinolinate => nicrnt c Nicotinate D-ribonucleotide + co2 c CO2 CO2 + ppi c Diphosphate  (cytosol)
   Genes: WP_004572874

301. h c+h2mb4p c+nadh c→dmpp c+h2o c+nad c, EC 1.17.1.2
   h c H+ + nadh c Nicotinamide adenine dinucleotide - reduced + h2mb4p c 1-hydroxy-2-methyl-2-(E)-butenyl 4-diphosphate => nad c Nicotinamide adenine dinucleotide + dmpp c Dimethylallyl diphosphate + h2o c H2O H2O  (cytosol)
   Genes: WP_004088396

302. dmpp c+ipdp c→grdp c+ppi c, EC 2.5.1.1
   dmpp c Dimethylallyl diphosphate + ipdp c Isopentenyl diphosphate => grdp c Geranyl diphosphate + ppi c Diphosphate  (cytosol)
   Genes: WP_011098141

303. h2o c+imp c+nad c→h c+nadh c+xmp c, EC 1.1.1.205
   imp c IMP C10H11N4O8P + nad c Nicotinamide adenine dinucleotide + h2o c H2O H2O => h c H+ + nadh c Nicotinamide adenine dinucleotide - reduced + xmp c Xanthosine 5'-phosphate  (cytosol)
   Genes: WP_004088422

304. h c+ps120 c→co2 c+pe120 c, EC 4.1.1.65
   h c H+ + ps120 c Phosphatidylserine (didodecanoyl, n-C12:0) => co2 c CO2 CO2 + pe120 c Phosphatidylethanolamine (didodecanoyl, n-C12:0)  (cytosol)
   Genes: WP_011097716

305. h c+ps161 c→co2 c+pe161 c, EC 4.1.1.65
   h c H+ + ps161 c Phosphatidylserine (dihexadec-9-enoyl, n-C16:1) => co2 c CO2 CO2 + pe161 c Phosphatidylethanolamine (dihexadec-9enoyl, n-C16:1)  (cytosol)
   Genes: WP_011097716

306. 2.0h c+mlthf c+nadph c→5mthf c+nadp c, EC 1.5.1.20
   2 h c H+ + nadph c Nicotinamide adenine dinucleotide phosphate - reduced + mlthf c 5,10-Methylenetetrahydrofolate => nadp c Nicotinamide adenine dinucleotide phosphate + 5mthf c 5-Methyltetrahydrofolate  (cytosol)
   Genes: WP_004090038

307. gua c+h c+h2o c→nh4 c+xan c, EC 3.5.4.3
   h c H+ + gua c Guanine + h2o c H2O H2O => nh4 c Ammonium + xan c Xanthine  (cytosol)
   Genes: WP_004088502

308. butACP c+h c+malACP c→3ohexACP c+ACP c+co2 c, EC 2.3.1.86
   h c H+ + malACP c Malonyl-[acyl-carrier protein] + butACP c Butyryl-ACP (n-C4:0ACP) => 3ohexACP c 3-Oxohexanoyl-[acyl-carrier protein] + co2 c CO2 CO2 + ACP c Acyl carrier protein  (cytosol)
   Genes: WP_011098136

309. 14.0h c+5.0malcoa c+10.0nadph c+2mbcoa c→5.0co2 c+6.0coa c+4.0h2o c+10.0nadp c+fa4 c, EC 2.3.1.41
   2mbcoa c 2-Methylbutanoyl-CoA + 14 h c H+ + 10 nadph c Nicotinamide adenine dinucleotide phosphate - reduced + 5 malcoa c Malonyl CoA C24H33N7O19P3S => 5 co2 c CO2 CO2 + 10 nadp c Nicotinamide adenine dinucleotide phosphate + 4 h2o c H2O H2O + fa4 c Fatty acid (Anteiso-C15:0) + 6 coa c Coenzyme A  (cytosol)

310. h c+hdeACP c+malACP c→3ocvac11eACP c+ACP c+co2 c, EC 2.3.1.179
   hdeACP c Cis-hexadec-9-enoyl-[acyl-carrier protein] (n-C16:1) + h c H+ + malACP c Malonyl-[acyl-carrier protein] => co2 c CO2 CO2 + ACP c Acyl carrier protein + 3ocvac11eACP c 3-oxo-cis-vacc-11-enoyl-[acyl-carrier protein]  (cytosol)
   Genes: WP_011098136

311. 3ocvac11eACP c+h c+nadph c→3hcvac11eACP c+nadp c, EC 1.1.1.100
   h c H+ + nadph c Nicotinamide adenine dinucleotide phosphate - reduced + 3ocvac11eACP c 3-oxo-cis-vacc-11-enoyl-[acyl-carrier protein] => 3hcvac11eACP c (R)-3-hydroxy-cis-vacc-11-enoyl-[acyl-carrier protein] + nadp c Nicotinamide adenine dinucleotide phosphate  (cytosol)
   Genes: WP_004087583 or WP_012382419 or WP_004083473 or WP_004089628 or WP_004089106 or WP_004085289

312. 3hcvac11eACP c→h2o c+t3c11vaceACP c, EC 4.2.1.61
   3hcvac11eACP c (R)-3-hydroxy-cis-vacc-11-enoyl-[acyl-carrier protein] => t3c11vaceACP c Trans-3-cis-11-vacceoyl-[acyl-carrier protein] + h2o c H2O H2O  (cytosol)
   Genes: WP_004088753 or WP_004089335

313. csn c+h c+h2o c→nh4 c+ura c, EC 3.5.4.1
   h c H+ + csn c Cytosine + h2o c H2O H2O => ura c Uracil + nh4 c Ammonium  (cytosol)
   Genes: WP_011097581

314. r5p c+ura c→h2o c+psd5p c
   r5p c Alpha-D-Ribose 5-phosphate + ura c Uracil => psd5p c Pseudouridine 5 phosphate C9H11N2O9P + h2o c H2O H2O  (cytosol)
   Genes: WP_004087539 or WP_012382429 or WP_004090194 or WP_004090661 or WP_004089658

315. r5p c+ura c⇌h2o c+psd5p c
   r5p c Alpha-D-Ribose 5-phosphate + ura c Uracil <=> psd5p c Pseudouridine 5 phosphate C9H11N2O9P + h2o c H2O H2O  (cytosol)
   Genes: WP_004087539 or WP_012382429 or WP_004090194 or WP_004090661 or WP_004089658

316. fmn c+h c+nadph c→fmnh2 c+nadp c, EC 1.5.1.38, 1.5.1.39
   h c H+ + nadph c Nicotinamide adenine dinucleotide phosphate - reduced + fmn c FMN C17H19N4O9P => nadp c Nicotinamide adenine dinucleotide phosphate + fmnh2 c Reduced FMN  (cytosol)

317. h c+nadh c+pacald c⇌nad c+pea c
   h c H+ + nadh c Nicotinamide adenine dinucleotide - reduced + pacald c Phenylacetaldehyde <=> pea c Phenylethyl alcohol + nad c Nicotinamide adenine dinucleotide  (cytosol)
   Genes: WP_004090054 or WP_004090975

318. dscl c+nad c→h c+nadh c+scl c, EC 1.3.1.76
   nad c Nicotinamide adenine dinucleotide + dscl c Dihydrosirohydrochlorin => h c H+ + nadh c Nicotinamide adenine dinucleotide - reduced + scl c Sirohydrochlorin  (cytosol)
   Genes: WP_004088148

319. h c+malACP c+tdeACP c→3ocpalm9eACP c+ACP c+co2 c, EC 2.3.1.41
   h c H+ + malACP c Malonyl-[acyl-carrier protein] + tdeACP c Cis-tetradec-7-enoyl-[acyl-carrier protein] (n-C14:1) => 3ocpalm9eACP c 3-oxo-cis-palm-9-eoyl-[acyl-carrier protein] + co2 c CO2 CO2 + ACP c Acyl carrier protein  (cytosol)
   Genes: WP_011098136

320. 3ocpalm9eACP c+h c+nadph c→3hcpalm9eACP c+nadp c, EC 1.1.1.100
   h c H+ + nadph c Nicotinamide adenine dinucleotide phosphate - reduced + 3ocpalm9eACP c 3-oxo-cis-palm-9-eoyl-[acyl-carrier protein] => 3hcpalm9eACP c (R)-3-hydroxy-cis-palm-9-eoyl-[acyl-carrier protein] + nadp c Nicotinamide adenine dinucleotide phosphate  (cytosol)
   Genes: WP_004087583 or WP_012382419 or WP_004083473 or WP_004089628 or WP_004089106 or WP_004085289

321. 3hcpalm9eACP c→h2o c+t3c9palmeACP c, EC 4.2.1.61
   3hcpalm9eACP c (R)-3-hydroxy-cis-palm-9-eoyl-[acyl-carrier protein] => h2o c H2O H2O + t3c9palmeACP c Trans-3-cis-9-palmitoleoyl-[acyl-carrier protein]  (cytosol)
   Genes: WP_004088753 or WP_004089335

322. accoa c+19.0h c+7.0malcoa c+13.0nadph c→7.0co2 c+8.0coa c+6.0h2o c+hdcea c+13.0nadp c
   accoa c Acetyl-CoA + 19 h c H+ + 13 nadph c Nicotinamide adenine dinucleotide phosphate - reduced + 7 malcoa c Malonyl CoA C24H33N7O19P3S => 7 co2 c CO2 CO2 + 13 nadp c Nicotinamide adenine dinucleotide phosphate + hdcea c Hexadecenoate (n-C16:1) + 6 h2o c H2O H2O + 8 coa c Coenzyme A  (cytosol)

323. h c+orot5p c→co2 c+ump c, EC 4.1.1.23
   h c H+ + orot5p c Orotidine 5'-phosphate => co2 c CO2 CO2 + ump c UMP C9H11N2O9P  (cytosol)
   Genes: WP_011097479

324. atp c+ump c⇌adp c+udp c, EC 2.7.4.22, 2.7.4.14, 2.7.4.4
   atp c ATP C10H12N5O13P3 + ump c UMP C9H11N2O9P <=> adp c ADP C10H12N5O10P2 + udp c UDP C9H11N2O12P2  (cytosol)
   Genes: WP_004088434 or WP_004089310

325. atp c+udp c⇌adp c+utp c, EC 2.7.4.6
   udp c UDP C9H11N2O12P2 + atp c ATP C10H12N5O13P3 <=> utp c UTP C9H11N2O15P3 + adp c ADP C10H12N5O10P2  (cytosol)
   Genes: WP_004083578 or WP_004087997

326. h2o c+utp c→h c+ppi c+ump c, EC 3.6.1.8, 3.6.1.9
   utp c UTP C9H11N2O15P3 + h2o c H2O H2O => h c H+ + ppi c Diphosphate + ump c UMP C9H11N2O9P  (cytosol)
   Genes: WP_011097520

327. h c+h2o c+5mcsn c→nh4 c+thym c, EC 3.5.4.1
   h c H+ + 5mcsn c 5-Methylcytosine + h2o c H2O H2O => thym c Thymine C5H6N2O2 + nh4 c Ammonium  (cytosol)
   Genes: WP_011097581

328. h c+ps141 c→co2 c+pe141 c
   h c H+ + ps141 c Phosphatidylserine (ditetradec-7-enoyl, n-C14:1) => co2 c CO2 CO2 + pe141 c Phosphatidylethanolamine (ditetradec-7-enoyl, n-C14:1)  (cytosol)
   Genes: WP_011097716

329. h c+malACP c+palmACP c→3ooctdACP c+ACP c+co2 c, EC 2.3.1.41
   h c H+ + malACP c Malonyl-[acyl-carrier protein] + palmACP c Palmitoyl-ACP (n-C16:0ACP) => 3ooctdACP c 3-Oxooctadecanoyl-[acyl-carrier protein] + co2 c CO2 CO2 + ACP c Acyl carrier protein  (cytosol)
   Genes: WP_011098136

330. 23ddhb c+nad c⇌23dhb c+h c+nadh c, EC 1.3.1.28
   nad c Nicotinamide adenine dinucleotide + 23ddhb c 2,3-Dihydro-2,3-dihydroxybenzoate <=> h c H+ + nadh c Nicotinamide adenine dinucleotide - reduced + 23dhb c 2,3-Dihydroxybenzoate  (cytosol)
   Genes: WP_004083473 or WP_004089628 or WP_004085289

331. accoa c+h c+malACP c→actACP c+co2 c+coa c, EC 2.3.1.180
   accoa c Acetyl-CoA + h c H+ + malACP c Malonyl-[acyl-carrier protein] => actACP c Acetoacetyl-ACP + co2 c CO2 CO2 + coa c Coenzyme A  (cytosol)
   Genes: WP_004572837 or WP_011097914

332. glu L c+4met2obut c⇌akg c+h c+met L c, EC 2.6.1.57, 2.6.1.5
   4met2obut c 4-Methylthio-2-oxobutanoate + glu L c L-Glutamate <=> akg c 2-Oxoglutarate + h c H+ + met L c L-Methionine  (cytosol)
   Genes: WP_004085070 or WP_004088476 or WP_004090963

333. 4abut c+akg c→glu L c+sucsal c, EC 2.6.1.19
   4abut c 4-Aminobutanoate + akg c 2-Oxoglutarate => sucsal c Succinic semialdehyde + glu L c L-Glutamate  (cytosol)
   Genes: WP_004089174 or WP_012382421

334. acorn c+akg c⇌acg5sa c+glu L c, EC 2.6.1.11
   akg c 2-Oxoglutarate + acorn c N2-Acetyl-L-ornithine <=> glu L c L-Glutamate + acg5sa c N-Acetyl-L-glutamate 5-semialdehyde  (cytosol)
   Genes: WP_004089174

335. acg5sa c+h2o c→ac c+glu5sa c
   acg5sa c N-Acetyl-L-glutamate 5-semialdehyde + h2o c H2O H2O => ac c Acetate + glu5sa c L-Glutamate 5-semialdehyde  (cytosol)
   Genes: WP_011097497

336. akg c+trp L c⇌glu L c+indpyr c, EC 2.6.1.27
   akg c 2-Oxoglutarate + trp L c L-Tryptophan <=> indpyr c Indolepyruvate C11H8NO3 + glu L c L-Glutamate  (cytosol)
   Genes: WP_004085070 or WP_004088476 or WP_004090963

337. akg c+ala L c⇌glu L c+pyr c, EC 2.6.1.2
   akg c 2-Oxoglutarate + ala L c L-Alanine <=> glu L c L-Glutamate + pyr c Pyruvate  (cytosol)
   Genes: WP_004088476 or WP_004090963

338. akg c+sl26da c⇌glu L c+sl2a6o c, EC 2.6.1.17
   akg c 2-Oxoglutarate + sl26da c N-Succinyl-LL-2,6-diaminoheptanedioate <=> glu L c L-Glutamate + sl2a6o c N-Succinyl-2-L-amino-6-oxoheptanedioate  (cytosol)
   Genes: WP_004089174

339. atp c+glu L c→adp c+glu5p c, EC 2.7.2.11
   glu L c L-Glutamate + atp c ATP C10H12N5O13P3 => adp c ADP C10H12N5O10P2 + glu5p c L-Glutamate 5-phosphate  (cytosol)
   Genes: WP_011097579

340. glu5p c+h c+nadph c→glu5sa c+nadp c+pi c, EC 1.2.1.41
   glu5p c L-Glutamate 5-phosphate + h c H+ + nadph c Nicotinamide adenine dinucleotide phosphate - reduced => pi c Phosphate + nadp c Nicotinamide adenine dinucleotide phosphate + glu5sa c L-Glutamate 5-semialdehyde  (cytosol)
   Genes: WP_004087888

341. pep c+skm5p c⇌3psme c+pi c, EC 2.5.1.19
   skm5p c Shikimate 5-phosphate + pep c Phosphoenolpyruvate <=> pi c Phosphate + 3psme c 5-O-(1-Carboxyvinyl)-3-phosphoshikimate  (cytosol)
   Genes: WP_004091079

342. 3psme c→chor c+pi c, EC 4.2.3.5
   3psme c 5-O-(1-Carboxyvinyl)-3-phosphoshikimate => pi c Phosphate + chor c Chorismate  (cytosol)
   Genes: WP_004090653

343. chor c+gln L c→4adcho c+glu L c, EC 2.6.1.85
   chor c Chorismate + gln L c L-Glutamine => 4adcho c 4-amino-4-deoxychorismate + glu L c L-Glutamate  (cytosol)

344. glu L c+imacp c→akg c+hisp c, EC 2.6.1.9
   glu L c L-Glutamate + imacp c 3-(Imidazol-4-yl)-2-oxopropyl phosphate => akg c 2-Oxoglutarate + hisp c L-Histidinol phosphate  (cytosol)
   Genes: WP_004083408

345. akg c+orn L c→glu L c+glu5sa c, EC 2.6.1.13
   akg c 2-Oxoglutarate + orn__L_c_L Ornithine C5H13N2O2 => glu L c L-Glutamate + glu5sa c L-Glutamate 5-semialdehyde  (cytosol)
   Genes: WP_004089174

346. akg c+phe L c⇌glu L c+phpyr c, EC 2.6.1.57, 2.6.1.5, 2.6.1.1, 2.6.1.9
   akg c 2-Oxoglutarate + phe L c L-Phenylalanine <=> phpyr c Phenylpyruvate + glu L c L-Glutamate  (cytosol)
   Genes: WP_011097801 or WP_004085070 or WP_004088476 or WP_004083408 or WP_004088317

347. phe L c+indpyr c⇌phpyr c+trp L c
   indpyr c Indolepyruvate C11H8NO3 + phe L c L-Phenylalanine <=> phpyr c Phenylpyruvate + trp L c L-Tryptophan  (cytosol)
   Genes: WP_004088476 or WP_004090963

348. h2o c+hisp c→histd c+pi c, EC 3.1.3.15
   hisp c L-Histidinol phosphate + h2o c H2O H2O => pi c Phosphate + histd c L-Histidinol  (cytosol)
   Genes: WP_004088316

349. h2o c+histd c+2.0nad c→3.0h c+his L c+2.0nadh c, EC 1.1.1.23
   histd c L-Histidinol + 2 nad c Nicotinamide adenine dinucleotide + h2o c H2O H2O => 3 h c H+ + 2 nadh c Nicotinamide adenine dinucleotide - reduced + his L c L-Histidine  (cytosol)
   Genes: WP_011098024

350. accoa c+17.0h c+6.0malcoa c+12.0nadph c→6.0co2 c+7.0coa c+5.0h2o c+12.0nadp c+ttdca c, EC 2.3.1.41
   accoa c Acetyl-CoA + 17 h c H+ + 12 nadph c Nicotinamide adenine dinucleotide phosphate - reduced + 6 malcoa c Malonyl CoA C24H33N7O19P3S => 6 co2 c CO2 CO2 + 12 nadp c Nicotinamide adenine dinucleotide phosphate + ttdca c Tetradecanoate (n-C14:0) + 5 h2o c H2O H2O + 7 coa c Coenzyme A  (cytosol)

351. glyc3p c+0.01cdpdag LLA c⇌cmp c+h c+0.01pgp LLA c
   glyc3p c Glycerol 3-phosphate + 0.01 cdpdag LLA c CDPdiacylglycerol lactis specific <=> h c H+ + cmp c CMP C9H12N3O8P + 0.01 pgp LLA c Phosphatidylglycerophosphate lactis specific  (cytosol)
   Genes: WP_004089556

352. atp c+cmp c⇌adp c+cdp c, EC 2.7.4.25, 2.7.4.14
   cmp c CMP C9H12N3O8P + atp c ATP C10H12N5O13P3 <=> adp c ADP C10H12N5O10P2 + cdp c CDP C9H12N3O11P2  (cytosol)
   Genes: WP_004088434

353. atp c+cdp c⇌adp c+ctp c, EC 2.7.4.6
   cdp c CDP C9H12N3O11P2 + atp c ATP C10H12N5O13P3 <=> adp c ADP C10H12N5O10P2 + ctp c CTP C9H12N3O14P3  (cytosol)
   Genes: WP_004083578 or WP_004087997 or WP_004088137

354. ctp c+kdo c→ckdo c+ppi c, EC 2.7.7.38
   kdo c 3-Deoxy-D-manno-2-octulosonate + ctp c CTP C9H12N3O14P3 => ppi c Diphosphate + ckdo c CMP-3-deoxy-D-manno-octulosonate  (cytosol)
   Genes: WP_004089528

355. ckdo c+lipidA c→cmp c+h c+kdolipid4 c, EC 2.4.99.12
   lipidA c 2,3,2'3'-Tetrakis(beta-hydroxymyristoyl)-D-glucosaminyl-1,6-beta-D-glucosamine 1,4'-bisphosphate + ckdo c CMP-3-deoxy-D-manno-octulosonate => h c H+ + cmp c CMP C9H12N3O8P + kdolipid4 c KDO-lipid IV(A)  (cytosol)
   Genes: WP_011097494

356. h c+nadph c+ribflv c→nadp c+rbflvrd c, EC 1.5.1.30, 1.5.1.41
   h c H+ + nadph c Nicotinamide adenine dinucleotide phosphate - reduced + ribflv c Riboflavin C17H20N4O6 => rbflvrd c Reduced riboflavin + nadp c Nicotinamide adenine dinucleotide phosphate  (cytosol)

357. nad c+tartr L c⇌h c+nadh c+oxglyc c, EC 1.1.1.93
   nad c Nicotinamide adenine dinucleotide + tartr L c L-tartrate <=> h c H+ + nadh c Nicotinamide adenine dinucleotide - reduced + oxglyc_c_Oxaloglycolate C4H2O6  (cytosol)
   Genes: WP_004087529 or WP_011098088

358. adp c+h c+pep c→atp c+pyr c, EC 2.7.1.40
   adp c ADP C10H12N5O10P2 + h c H+ + pep c Phosphoenolpyruvate => pyr c Pyruvate + atp c ATP C10H12N5O13P3  (cytosol)
   Genes: WP_004088137 or WP_011098136

359. h2o c+pyr c+q8 c→ac c+co2 c+q8h2 c
   pyr c Pyruvate + q8 c Ubiquinone-8 + h2o c H2O H2O => ac c Acetate + co2 c CO2 CO2 + q8h2 c Ubiquinol-8  (cytosol)
   Genes: WP_004572809

360. micit c⇌pyr c+succ c, EC 4.1.3.30
   micit c Methylisocitrate <=> succ c Succinate + pyr c Pyruvate  (cytosol)
   Genes: WP_004087205

361. atp c+h2o c+pyr c→amp c+2.0h c+pep c+pi c, EC 2.7.9.2
   pyr c Pyruvate + atp c ATP C10H12N5O13P3 + h2o c H2O H2O => amp c AMP C10H12N5O7P + pi c Phosphate + 2 h c H+ + pep c Phosphoenolpyruvate  (cytosol)
   Genes: WP_011097678

362. h c+nadph c+trdox c→nadp c+trdrd c, EC 1.6.4.5, 1.8.1.9
   h c H+ + nadph c Nicotinamide adenine dinucleotide phosphate - reduced + trdox c Oxidized thioredoxin => nadp c Nicotinamide adenine dinucleotide phosphate + trdrd c Reduced thioredoxin  (cytosol)
   Genes: WP_004089132

363. acser c+trdrd c+tsul c→ac c+cys L c+h c+so3 c+trdox c, EC 2.5.1.47, 2.5.1.49, 4.2.99.8
   acser c O-Acetyl-L-serine + tsul c Thiosulfate + trdrd c Reduced thioredoxin => ac c Acetate + h c H+ + trdox c Oxidized thioredoxin + cys L c L-Cysteine + so3 c Sulfite  (cytosol)
   Genes: WP_004088146

364. atp c+cys L c+dxyl5p c+tyr L c→4mpetz c+ala L c+amp c+co2 c+h c+h2o c+ppi c+4hba c
   tyr L c L-Tyrosine + dxyl5p c 1-deoxy-D-xylulose 5-phosphate + atp c ATP C10H12N5O13P3 + cys L c L-Cysteine => amp c AMP C10H12N5O7P + h c H+ + co2 c CO2 CO2 + ppi c Diphosphate + 4hba c 4-Hydroxy-benzyl alcohol + 4mpetz c 4-Methyl-5-(2-phosphoethyl)-thiazole + ala L c L-Alanine + h2o c H2O H2O  (cytosol)
   Genes: WP_004089682

365. 17.0h c+6.0malcoa c+12.0nadph c+2mbcoa c→6.0co2 c+7.0coa c+5.0h2o c+12.0nadp c+fa12 c, EC 2.3.1.41
   2mbcoa c 2-Methylbutanoyl-CoA + 17 h c H+ + 12 nadph c Nicotinamide adenine dinucleotide phosphate - reduced + 6 malcoa c Malonyl CoA C24H33N7O19P3S => 6 co2 c CO2 CO2 + 12 nadp c Nicotinamide adenine dinucleotide phosphate + fa12 c Fatty acid (Anteiso-C17:0) + 5 h2o c H2O H2O + 7 coa c Coenzyme A  (cytosol)

366. air c+co2 c⇌5aizc c+h c, EC 4.1.1.21
   co2 c CO2 CO2 + air c 5-amino-1-(5-phospho-D-ribosyl)imidazole <=> h c H+ + 5aizc c 5-amino-1-(5-phospho-D-ribosyl)imidazole-4-carboxylate  (cytosol)

367. 5aizc c⇌5caiz c, EC 5.4.99.18
   5aizc c 5-amino-1-(5-phospho-D-ribosyl)imidazole-4-carboxylate <=> 5caiz c 5-phosphoribosyl-5-carboxyaminoimidazole  (cytosol)
   Genes: WP_011098337

368. e4p c+h2o c+nad c⇌4per c+2.0h c+nadh c, EC 1.2.1.72
   nad c Nicotinamide adenine dinucleotide + h2o c H2O H2O + e4p c D-Erythrose 4-phosphate <=> 2 h c H+ + nadh c Nicotinamide adenine dinucleotide - reduced + 4per c 4-Phospho-D-erythronate  (cytosol)
   Genes: WP_004089784

369. h c+o2 c+pi c+pyr c→actp c+co2 c+h2o2 c
   pi c Phosphate + h c H+ + pyr c Pyruvate + o2 c O2 O2 => h2o2 c Hydrogen peroxide + co2 c CO2 CO2 + actp c Acetyl phosphate  (cytosol)
   Genes: WP_004572809

370. 2.0h2o2 c→2.0h2o c+o2 c, EC 1.11.1.6, 1.11.1.21
   2 h2o2 c Hydrogen peroxide => 2 h2o c H2O H2O + o2 c O2 O2  (cytosol)
   Genes: WP_012382660

371. o2 c+pdx5p c⇌h2o2 c+pydx5p c, EC 1.4.3.5
   pdx5p c Pyridoxine 5'-phosphate + o2 c O2 O2 <=> h2o2 c Hydrogen peroxide + pydx5p c Pyridoxal 5'-phosphate  (cytosol)
   Genes: WP_004090626

372. h2o2 c+trdrd c→2.0h2o c+trdox c, EC 1.11.1.16, 1.11.1.15
   h2o2 c Hydrogen peroxide + trdrd c Reduced thioredoxin => trdox c Oxidized thioredoxin + 2 h2o c H2O H2O  (cytosol)

373. h c+h2o c+25dhpp c→5apru c+nh4 c
   h c H+ + 25dhpp c 2 5 Diamino 6 hydroxy 4 5 phosphoribosylamino pyrimidine C9H14N5O8P + h2o c H2O H2O => 5apru c 5-Amino-6-(5'-phosphoribosylamino)uracil + nh4 c Ammonium  (cytosol)
   Genes: WP_004089675

374. h c+pphn c→co2 c+h2o c+phpyr c, EC 4.2.1.91, 4.2.1.51
   h c H+ + pphn c Prephenate => phpyr c Phenylpyruvate + co2 c CO2 CO2 + h2o c H2O H2O  (cytosol)
   Genes: WP_004091077

375. 2.0glx c+h c→co2 c+2h3opp c, EC 4.1.1.47
   h c H+ + 2 glx c Glyoxylate => co2 c CO2 CO2 + 2h3opp c 2 Hydroxy 3 oxopropanoate C3H3O4  (cytosol)
   Genes: WP_004572809

376. dttp c+g1p c+h c→ppi c+dtdpglc c
   h c H+ + g1p c D-Glucose 1-phosphate + dttp c DTTP C10H13N2O14P3 => dtdpglc c DTDPglucose + ppi c Diphosphate  (cytosol)
   Genes: WP_004572935

377. dtdpglc c→dtdp4d6dg c+h2o c
   dtdpglc c DTDPglucose => dtdp4d6dg c DTDP-4-dehydro-6-deoxy-D-glucose + h2o c H2O H2O  (cytosol)
   Genes: WP_011097543

378. cpppg3 c+2.0h c+o2 c→2.0co2 c+2.0h2o c+pppg9 c, EC 1.3.3.3
   2 h c H+ + cpppg3 c Coproporphyrinogen III + o2 c O2 O2 => 2 co2 c CO2 CO2 + 2 h2o c H2O H2O + pppg9 c Protoporphyrinogen IX  (cytosol)
   Genes: WP_011097474 or WP_038231889

379. nadh c+2.0no c+2.0o2 c→h c+nad c+2.0no3 c, EC 1.14.12.17
   nadh c Nicotinamide adenine dinucleotide - reduced + 2 no c Nitric oxide + 2 o2 c O2 O2 => h c H+ + nad c Nicotinamide adenine dinucleotide + 2 no3 c Nitrate  (cytosol)
   Genes: WP_004087135

380. nad c+bz12diol c→co2 c+nadh c+catechol c, EC 1.3.1.25
   nad c Nicotinamide adenine dinucleotide + bz12diol c Cis-1,2-Dihydroxycyclohexa-3,5-diene-1-carboxylate => nadh c Nicotinamide adenine dinucleotide - reduced + co2 c CO2 CO2 + catechol c Catechol  (cytosol)
   Genes: WP_004089106

381. mal D c+nad c→co2 c+nadh c+pyr c, EC 1.1.1.83
   nad c Nicotinamide adenine dinucleotide + mal D c D-Malate => nadh c Nicotinamide adenine dinucleotide - reduced + co2 c CO2 CO2 + pyr c Pyruvate  (cytosol)
   Genes: WP_004087529 or WP_011098088

382. air c+h2o c+nad c→4ampm c+2.0for c+3.0h c+nadh c
   nad c Nicotinamide adenine dinucleotide + air c 5-amino-1-(5-phospho-D-ribosyl)imidazole + h2o c H2O H2O => 2 for c Formate + 3 h c H+ + nadh c Nicotinamide adenine dinucleotide - reduced + 4ampm c 4-Amino-2-methyl-5-phosphomethylpyrimidine  (cytosol)
   Genes: WP_172632654

383. gly c+nad c+thf c→co2 c+mlthf c+nadh c+nh4 c, EC 1.8.1.4, 1.4.4.2, 2.1.2.10
   gly c Glycine + nad c Nicotinamide adenine dinucleotide + thf c 5,6,7,8-Tetrahydrofolate => nadh c Nicotinamide adenine dinucleotide - reduced + co2 c CO2 CO2 + mlthf c 5,10-Methylenetetrahydrofolate + nh4 c Ammonium  (cytosol)

384. ser L c+thf c⇌gly c+h2o c+mlthf c, EC 2.1.2.1
   thf c 5,6,7,8-Tetrahydrofolate + ser L c L-Serine <=> gly c Glycine + mlthf c 5,10-Methylenetetrahydrofolate + h2o c H2O H2O  (cytosol)
   Genes: WP_012382734